yHMPu5000034710_Kluyveromyces_dobzhanskii (Yeast-Species-GEMs, models): Monobactam biosynthesis
Organism: The Consensus Genome-Scale Metabolic Model of Yeast
3 reactions and 3 genes.

- ATP + L-aspartate -> 4-phospho-L-aspartate + ADP in the cytoplasm. aspartate kinase (EC 2.7.2.4), encoded by HOM3.
- 4-phospho-L-aspartate + H+ + NADPH -> L-aspartate 4-semialdehyde + NADP(+) + phosphate in the cytoplasm. aspartate-semialdehyde dehydrogenase (EC 1.2.1.11), encoded by HOM2.
- ATP + H+ + sulphate -> 5'-adenylyl sulfate + diphosphate in the cytoplasm. sulfate adenylyltransferase (EC 2.7.7.4), encoded by MET3.